One subsystem of iCTH669 (jonathanrsr/ChE-411-Project), a genome-scale metabolic model of an organism or community that the file does not name: 14 reactions and 20 genes.
The model file names no subsystems; reactions are grouped by the subsystem or pathway that their identifiers have in BiGG, VMH, KEGG or MetaCyc, so a group may be only a fragment of its pathway.

1. Fructose-bisphosphate aldolase, EC 4.1.2.13
   D fructose 1 6 bisphosphate c <=> Glycerone phosphate c + Glyceraldehyde3 phosphate c  (cytosol)
   Genes: GenBank_fructose__1,6__bisphosphate_aldolase,_class_II_Clo1313_1875 or GenBank_HpcH/HpaI_aldolase_Clo1313_0238

2. Triose-phosphate isomerase, EC 5.3.1.1
   Glyceraldehyde3 phosphate c <=> Glycerone phosphate c  (cytosol)
   Genes: GenBank_triosephosphate_isomerase_Clo1313_2093

3. Glyceraldehyde-3-phosphate dehydrogenase, EC 1.2.1.12, 1.2.1.59
   Glyceraldehyde3 phosphate c + NAD_c + Phosphate_c <=> 1 3 Bisphospho D glycerate c + H plus c + NADH_c  (cytosol)
   Genes: GenBank_glyceraldehyde__3__phosphate_dehydrogenase,_type_I_Clo1313_2095

4. Phosphoglycerate kinase, EC 2.7.2.3
   1 3 Bisphospho D glycerate c + ADP_c => 3 Phosphoglycerate c + ATP_c  (cytosol)
   Genes: GenBank_Phosphoglycerate_kinase_Clo1313_2094

5. Phosphoglycerate mutase, EC 5.4.2.1
   3 Phosphoglycerate c <=> 2 Phospho D glycerate c  (cytosol)
   Genes: GenBank_proposed_homoserine_kinase_Clo1313_0966 or GenBank_phosphoglycerate_mutase,_2,3__bisphosphoglycerate__independent_Clo1313_2092 or GenBank_metalloenzyme_domain_protein_Clo1313_2745

6. Enolase, EC 4.2.1.11
   2 Phospho D glycerate c <=> H2O_c + Phosphoenolpyruvate_c  (cytosol)
   Genes: GenBank_enolase_Clo1313_2090

7. Phosphoenolpyruvate carboxykinase (GTP), EC 4.1.1.32
   CO2_c + GDP_c + Phosphoenolpyruvate_c => GTP_c + Oxaloacetate_c  (cytosol)
   Genes: GenBank_Phosphoenolpyruvate_carboxykinase_GTP_Clo1313_0415

8. ATP:beta-D-glucose 6-phosphotransferase, EC 2.7.1.2
   D Glucose c + GTP_c => D glucose 6 phosphate c + GDP_c + H plus c  (cytosol)
   Genes: GenBank_glucokinase,_ROK_family_Clo1313_0489 or GenBank_ROK_family_protein_Clo1313_1831

9. Glucose-6-phosphate isomerase, EC 5.3.1.9
   D glucose 6 phosphate c <=> D fructose 6 phosphate c  (cytosol)
   Genes: GenBank_Glucose__6__phosphate_isomerase_Clo1313_2015

10. L-lactate dehydrogenase, EC 1.1.1.27
   H plus c + NADH_c + Pyruvate_c <=> L Lactate c + NAD_c  (cytosol)
   Genes: GenBank_L__lactate_dehydrogenase_Clo1313_1878 or GenBank_L__lactate_dehydrogenase_Clo1313_1160

11. Glucose-1-phosphate adenylyltransferase, EC 2.7.7.27
   ATP_c + H plus c + Glucose 1 phosphate c => ADPglucose_c + PPi_c  (cytosol)
   Genes: GenBank_glucose__1__phosphate_adenylyltransferase_Clo1313_0717 or GenBank_glucose__1__phosphate_adenylyltransferase,_GlgD_subunit_Clo1313_0718

12. Glycogen synthase (ADPGlc), EC 2.4.1.21
   ADPglucose_c => ADP_c + H plus c + Glycogen_c  (cytosol)
   Genes: GenBank_glycogen/starch_synthase,_ADP__glucose_type_Clo1313_0974 or GenBank_glycogen/starch_synthase,_ADP__glucose_type_Clo1313_1947

13. Glycogen phosphorylase, EC 2.4.1.1
   Glycogen_c + Phosphate_c => Glucose 1 phosphate c  (cytosol)
   Genes: GenBank_alpha__glucan_phosphorylase_Clo1313_1867

14. Hexokinase (D-glucose:ATP), EC 2.7.1.1, 2.7.1.2
   ATP_c + D Glucose c => ADP_c + D glucose 6 phosphate c + H plus c  (cytosol)
   Genes: GenBank_glucokinase,_ROK_family_Clo1313_0489

Genes: GenBank_Phosphoenolpyruvate_carboxykinase_GTP_Clo1313_0415, GenBank_enolase_Clo1313_2090, GenBank_L__lactate_dehydrogenase_Clo1313_1878, GenBank_L__lactate_dehydrogenase_Clo1313_1160, GenBank_glucose__1__phosphate_adenylyltransferase_Clo1313_0717, GenBank_glucose__1__phosphate_adenylyltransferase,_GlgD_subunit_Clo1313_0718, GenBank_triosephosphate_isomerase_Clo1313_2093, GenBank_glyceraldehyde__3__phosphate_dehydrogenase,_type_I_Clo1313_2095, GenBank_Phosphoglycerate_kinase_Clo1313_2094, GenBank_proposed_homoserine_kinase_Clo1313_0966, GenBank_phosphoglycerate_mutase,_2,3__bisphosphoglycerate__independent_Clo1313_2092, GenBank_metalloenzyme_domain_protein_Clo1313_2745, GenBank_glucokinase,_ROK_family_Clo1313_0489, GenBank_ROK_family_protein_Clo1313_1831, GenBank_fructose__1,6__bisphosphate_aldolase,_class_II_Clo1313_1875, GenBank_HpcH/HpaI_aldolase_Clo1313_0238, GenBank_glycogen/starch_synthase,_ADP__glucose_type_Clo1313_0974, GenBank_glycogen/starch_synthase,_ADP__glucose_type_Clo1313_1947, GenBank_alpha__glucan_phosphorylase_Clo1313_1867, GenBank_Glucose__6__phosphate_isomerase_Clo1313_2015

Subsystem: Glycolysis / Gluconeogenesis